Propanoate metabolism in Acidimicrobium ferrooxidans DSM 10331
Subsystem of KBase model GCF_000023265.1, a genome-scale metabolic model of Acidimicrobium ferrooxidans DSM 10331. It holds 5 reactions and 3 genes.
The model file names no subsystems; reactions are grouped by the subsystem or pathway that their identifiers have in BiGG, VMH, KEGG or MetaCyc, so a group may be only a fragment of its pathway.

1. 2-Methyl-3-oxopropanoate:NAD+ oxidoreductase (CoA-propanoylating) (rxn00671_c0), EC 1.2.1.27
   NAD + CoA + 3-Oxo-2-methylpropanoate ⇌ NADH + CO2 + Propionyl-CoA  (cytosol)
   Genes: AFER_RS04850

2. Propanoate:CoA ligase (ADP-forming) (rxn00669_c0), EC 6.2.1.13
   ATP + CoA + Propionate ⇌ ADP + Phosphate + Propionyl-CoA  (cytosol)
   Genes: AFER_RS08505 and AFER_RS06620

3. ATP:propanoate adenylyltransferase (rxn00986_c0), EC 6.2.1.1, 6.2.1.17
   PPi + Propionyladenylate → ATP + Propionate  (cytosol)
   Genes: AFER_RS08505 and AFER_RS06620

4. Propionyladenylate:CoA propionyltransferase (rxn00675_c0), EC 6.2.1.1, 6.2.1.17
   CoA + Propionyladenylate → AMP + H+ + Propionyl-CoA  (cytosol)
   Genes: AFER_RS08505 and AFER_RS06620

5. (S)-methylmalonyl-CoA carboxy-lyase (propanoyl-CoA-forming) (rxn00672_c0), EC 4.1.1.41, 4.1.1.94, 7.2.4.3
   H+ + D-methylmalonyl-CoA → CO2 + Propionyl-CoA  (cytosol)